Path2Models BMID000000141390: Glucosinolate biosynthesis
Organism: Shigella boydii serotype 4 (strain Sb227)
3 reactions and 4 genes.
The model assigns no subsystems; reactions are grouped by the KEGG pathway of their KEGG reaction, so a group may be only a fragment of its pathway. Arrows are two-way because the pipeline did not curate directions.

1. L-Valine:2-oxoglutarate aminotransferase, EC 2.6.1.42, 2.6.1.6
   3-methyl-2-oxobutanoate + L-glutamate <-> L-valine zwitterion + 2-oxoglutarate  (intracellular)
   Genes: SBO_3781 or SBO_2323 or SBO_3580 or MetaCyc_GJFL_3778_MONOMER

2. L-Isoleucine:2-oxoglutarate aminotransferase, EC 2.6.1.42, 2.6.1.67
   2-oxoglutarate + L-isoleucine zwitterion <-> (S)-3-methyl-2-oxovalerate + L-glutamate  (intracellular)
   Genes: SBO_3781 or MetaCyc_GJFL_3778_MONOMER

3. L-Leucine:2-oxoglutarate aminotransferase, EC 2.6.1.42, 2.6.1.6, 2.6.1.67
   4-methyl-2-oxopentanoate + L-glutamate <-> L-leucine zwitterion + 2-oxoglutarate  (intracellular)
   Genes: SBO_3781 or MetaCyc_GJFL_3778_MONOMER